One subsystem of akk_GCF_018847015.1 (Zhangjyfree/fast-mic-manuscript), a genome-scale metabolic model of an organism or community that the file does not name: 3 reactions and 1 gene.

- 2 S-Adenosyl-L-methionine + UroporphyrinogenIII <-> H+ + 2 S-Adenosyl-homocysteine + Precorrin 2 in the cytosol. S-Adenosyl-L-methionine:uroporphyrin-III C-methyltransferase (EC 2.1.1.107), encoded by NZ_CP072018_1_890.
- S-Adenosyl-L-methionine + UroporphyrinogenIII <-> H+ + S-Adenosyl-homocysteine + Precorrin 1 in the cytosol. S-adenosyl-L-methionine:uroporphyrinogen-III C-methyltransferase (EC 2.1.1.107), encoded by NZ_CP072018_1_890.
- S-Adenosyl-L-methionine + Precorrin 1 <-> S-Adenosyl-homocysteine + Precorrin 2 in the cytosol. S-adenosyl-L-methionine:precorrin-1 C-methyltransferase (EC 2.1.1.107), encoded by NZ_CP072018_1_890.

Subsystem: cob(II)yrinate a,c-diamide biosynthesis II (late cobalt incorporation)